De Novo Triacylglycerol Biosynthesis TG(i-20:0/17:0/i-18:0) (SMP0103809, PW104849)

Organism: Mus musculus
Category: Metabolic
Propagated by homology from PW040939

Summary:
A triglyceride (TG, triacylglycerol, TAG, or triacylglyceride) is an ester derived from glycerol and three fatty acids. Triglycerides are the main constituents of body fat in humans and other animals, as well as vegetable fat. They are also present in the blood to enable the bidirectional transference of adipose fat and blood glucose from the liver, and are a major component of human skin oils (Wikipedia). De novo biosynthesis of triglycerides is also known as the phosphatidic acid pathway, and it is mainly associated with the liver and adipose tissue. All membrane-localized enzymes are coloured dark green in the image. First, dihydroxyacetone phosphate (or glycerone phosphate) from glycolysis is used by the cytosolic enzyme glycerol-3-phosphate dehydrogenase [NAD(+)] to synthesize sn-glycerol 3-phosphate. Second, the mitochondrial outer membrane enzyme glycerol-3-phosphate acyltransferase esterifies an acyl-group to the sn-1 position of sn-glycerol 3-phosphate to form 1-acyl-sn-glycerol 3-phosphate (lysophosphatidic acid or LPA). The next three steps are localized to the endoplasmic reticulum membrane. The enzyme 1-acyl-sn-glycerol-3-phosphate acyltransferase converts LPA into phosphatidic acid (1,2-diacyl-sn-glycerol 3-phosphate) by esterifying an acyl-group to the sn-2 position of the glycerol backbone. Next, magnesium-dependent phosphatidate phosphatase catalyzes the conversion of phosphatidic acid into diacylglycerol. Last, the enzyme diacylglycerol O-acyltransferase synthesizes triacylglycerol from diacylglycerol and a fatty acyl-CoA.

Proteins:
Diacylglycerol O-acyltransferase 1 (Dgat1, Q9Z2A7); Glycerol-3-phosphate acyltransferase 1, mitochondrial (Gpam, Q61586); Phosphatidate phosphatase LPIN1 (Lpin1, Q91ZP3); 1-acyl-sn-glycerol-3-phosphate acyltransferase beta (Agpat2, Q8K3K7); Glycerol-3-phosphate dehydrogenase [NAD(+)], cytoplasmic (Gpd1, P13707)

Metabolites:
Coenzyme A; DG(i-20:0/17:0/0:0); Dihydroxyacetone phosphate; Glycerol 3-phosphate; Heptadecanoyl-CoA; Hydrogen Ion; Isoeicosanoyl-CoA; Isooctadecanoyl-CoA; LPA(i-20:0/0:0); NAD; NADH; PA(i-20:0/17:0); Phosphate; TG(i-20:0/17:0/i-18:0); Water

Steps:
1. NADH + Dihydroxyacetone phosphate + Hydrogen Ion => NAD + Glycerol 3-phosphate; catalyst: Glycerol-3-phosphate dehydrogenase [NAD(+)], cytoplasmic (Gpd1)
2. Isoeicosanoyl-CoA + Glycerol 3-phosphate => Coenzyme A + LPA(i-20:0/0:0); catalyst: Glycerol-3-phosphate acyltransferase 1, mitochondrial (Gpam)
3. Transport: LPA(i-20:0/0:0) [Mitochondrial Outer Membrane] => LPA(i-20:0/0:0) [Endoplasmic Reticulum Membrane]
4. Heptadecanoyl-CoA + LPA(i-20:0/0:0) => Coenzyme A + PA(i-20:0/17:0); catalyst: 1-acyl-sn-glycerol-3-phosphate acyltransferase beta (Agpat2)
5. Water + PA(i-20:0/17:0) => DG(i-20:0/17:0/0:0) + Phosphate; catalyst: Phosphatidate phosphatase LPIN1 (Lpin1)
6. Isooctadecanoyl-CoA + DG(i-20:0/17:0/0:0) => Coenzyme A + TG(i-20:0/17:0/i-18:0); catalyst: Diacylglycerol O-acyltransferase 1 (Dgat1)

Linked pathways:
Glycolysis via Dihydroxyacetone phosphate

References:
PMID 8944226